A KEGG organism pathway
Organism: Borreliella valaisiana (Prokaryotes > Bacteria > Spirochaetota > Borreliella)
Derived from the reference map by orthology, which does not show that the pathway is active here.

## Reaction sequence 1
Step 1: UMP <=> UDP. ATP + UMP <=> ADP + UDP (R00158, EC 2.7.4.22). Catalysed by uridylate kinase: P613_02895.
Step 2: UDP <=> UTP. ATP + UDP <=> ADP + UTP (R00156, EC 2.7.4.6). Catalysed by nucleoside-diphosphate kinase: P613_02370.
Step 3: UTP => CTP. ATP + UTP + Ammonia <=> ADP + Orthophosphate + CTP (R00571, EC 6.3.4.2). Catalysed by CTP synthase: pyrG (P613_02915). Alternatively: ATP + UTP + L-Glutamine + H2O <=> ADP + Orthophosphate + CTP + L-Glutamate (R00573, EC 6.3.4.2). Catalysed by CTP synthase: pyrG.
Step 4: CTP <=> CDP. ATP + CDP <=> ADP + CTP (R00570, EC 2.7.4.6). Catalysed by nucleoside-diphosphate kinase: P613_02370.

## Reaction sequence 2 (genes listed for only part of it)
Step 1: IMP => Xanthosine 5'-phosphate. IMP + NAD+ + H2O <=> Xanthosine 5'-phosphate + NADH + H+ (R01130, EC 1.1.1.205). Catalysed by IMP dehydrogenase: P613_04515.
Step 2: Xanthosine 5'-phosphate => GMP. ATP + Xanthosine 5'-phosphate + Ammonia <=> AMP + Diphosphate + GMP (R01230, EC 6.3.5.2). Catalysed by GMP synthase (glutamine-hydrolysing): guaA (P613_04520). Alternatively: ATP + Xanthosine 5'-phosphate + L-Glutamine + H2O <=> AMP + Diphosphate + GMP + L-Glutamate (R01231, EC 6.3.5.2). Catalysed by GMP synthase (glutamine-hydrolysing): guaA.
Step 3: GMP <=> GDP. Reaction R00332. No gene is listed for this step.
Step 4: GDP <=> GTP. ATP + GDP <=> ADP + GTP (R00330, EC 2.7.4.6). Catalysed by nucleoside-diphosphate kinase: P613_02370.

## Reaction sequence 3 (genes listed for only part of it)
Step 1: ADP => dADP. Reaction R02017. No gene is listed for this step.
Step 2: dADP <=> dATP. ATP + dADP <=> ADP + dATP (R01137, EC 2.7.4.6). Catalysed by nucleoside-diphosphate kinase: P613_02370.
Step 3: New starting compound: GDP => dGDP. Reaction R02019. No gene is listed for this step.
Step 4: dGDP <=> dGTP. ATP + dGDP <=> ADP + dGTP (R01857, EC 2.7.4.6). Catalysed by nucleoside-diphosphate kinase: P613_02370.
Step 5: New starting compound: CDP => dCDP. Reaction R02024. No gene is listed for this step.
Step 6: dCDP <=> dCTP. ATP + dCDP <=> ADP + dCTP (R02326, EC 2.7.4.6). Catalysed by nucleoside-diphosphate kinase: P613_02370.
Step 7: New starting compound: UDP <=> dUDP. Reaction R02018. No gene is listed for this step.
Step 8: dUDP <=> dUTP. ATP + dUDP <=> ADP + dUTP (R02331, EC 2.7.4.6). Catalysed by nucleoside-diphosphate kinase: P613_02370.

## Reaction sequence 4 (genes listed for only part of it)
Step 1: IMP => N6-(1,2-Dicarboxyethyl)-AMP. Reaction R01135. No gene is listed for this step.
Step 2: N6-(1,2-Dicarboxyethyl)-AMP => AMP. Reaction R01083. No gene is listed for this step.
Step 3: AMP <=> ADP. ATP + AMP <=> 2 ADP (R00127, EC 2.7.4.3). Catalysed by adenylate kinase: P613_02095.
Step 4: ADP <=> ATP. ATP + NDP <=> ADP + Nucleoside triphosphate (R00331, EC 2.7.4.6). Catalysed by nucleoside-diphosphate kinase: P613_02370.

## Further reactions
- dTMP => dTDP. ATP + dTMP <=> ADP + dTDP (R02094, EC 2.7.4.9). Catalysed by dTMP kinase: P613_04065.
- dTDP <=> dTTP. ATP + dTDP <=> ADP + dTTP (R02093, EC 2.7.4.6). Catalysed by nucleoside-diphosphate kinase: P613_02370.
- Adenosine => Inosine. Adenosine + H2O <=> Inosine + Ammonia (R01560, EC 3.5.4.4). Catalysed by purine-nucleoside/S-methyl-5'-thioadenosine phosphorylase / adenosine deaminase: P613_02390.
- Inosine <=> Hypoxanthine. Inosine + Orthophosphate <=> Hypoxanthine + alpha-D-Ribose 1-phosphate (R01863, EC 2.4.2.1). Catalysed by purine-nucleoside/S-methyl-5'-thioadenosine phosphorylase / adenosine deaminase: P613_02390.
- Guanosine <=> Guanine. Guanosine + Orthophosphate <=> Guanine + alpha-D-Ribose 1-phosphate (R02147, EC 2.4.2.1). Catalysed by purine-nucleoside/S-methyl-5'-thioadenosine phosphorylase / adenosine deaminase: P613_02390.
- Adenine <=> AMP. AMP + Diphosphate <=> Adenine + 5-Phospho-alpha-D-ribose 1-diphosphate (R00190, EC 2.4.2.7). Catalysed by adenine phosphoribosyltransferase: P613_03980.
- Uridine => UMP. ATP + Uridine <=> ADP + UMP (R00964, EC 2.7.1.48). Catalysed by uridine kinase: P613_00075.
- Uridine => UMP. GTP + Uridine <=> GDP + UMP (R00968, EC 2.7.1.48). Catalysed by uridine kinase: P613_00075.
- Cytidine => CMP. ATP + Cytidine <=> ADP + CMP (R00513, EC 2.7.1.48). Catalysed by uridine kinase: P613_00075.
- CMP <=> CDP. ATP + CMP <=> ADP + CDP (R00512, EC 2.7.4.25). Catalysed by CMP/dCMP kinase: cmk (P613_00640), P613_04200.
- Cytidine => CMP. GTP + Cytidine <=> GDP + CMP (R00517, EC 2.7.1.48). Catalysed by uridine kinase: P613_00075.
- Cytidine => Uridine. Cytidine + H2O <=> Uridine + Ammonia (R01878, EC 3.5.4.5). Catalysed by cytidine deaminase: P613_03150.
- dUMP => dUDP. ATP + dUMP <=> ADP + dUDP (R02098, EC 2.7.4.9). Catalysed by dTMP kinase: P613_04065.
- Deoxyuridine => dUMP. ATP + Deoxyuridine <=> ADP + dUMP (R02099, EC 2.7.1.21). Catalysed by thymidine kinase: P613_04055.
- dCMP <=> dCDP. ATP + dCMP <=> ADP + dCDP (R01665, EC 2.7.4.25). Catalysed by CMP/dCMP kinase: cmk, P613_04200.
- Deoxycytidine => Deoxyuridine. Deoxycytidine + H2O <=> Deoxyuridine + Ammonia (R02485, EC 3.5.4.5). Catalysed by cytidine deaminase: P613_03150.
- Thymidine => dTMP. ATP + Thymidine <=> ADP + dTMP (R01567, EC 2.7.1.21). Catalysed by thymidine kinase: P613_04055.
- Adenosine <=> Adenine. Adenosine + Orthophosphate <=> Adenine + alpha-D-Ribose 1-phosphate (R01561, EC 2.4.2.1). Catalysed by purine-nucleoside/S-methyl-5'-thioadenosine phosphorylase / adenosine deaminase: P613_02390.
- XTP => Xanthosine 5'-phosphate. XTP + H2O <=> Xanthosine 5'-phosphate + Diphosphate (R02720, EC 3.6.1.66). Catalysed by XTP/dITP diphosphohydrolase: P613_01260.
- dIDP <=> dITP. ATP + dIDP <=> ADP + dITP (R03530, EC 2.7.4.6). Catalysed by nucleoside-diphosphate kinase: P613_02370.
- dITP => 2'-Deoxyinosine 5'-phosphate. dITP + H2O <=> 2'-Deoxyinosine 5'-phosphate + Diphosphate (R03531, EC 3.6.1.66). Catalysed by XTP/dITP diphosphohydrolase: P613_01260.
- IDP <=> ITP. ATP + IDP <=> ADP + ITP (R00722, EC 2.7.4.6). Catalysed by nucleoside-diphosphate kinase: P613_02370.
- dAMP <=> dADP. ATP + dAMP <=> ADP + dADP (R01547, EC 2.7.4.3). Catalysed by adenylate kinase: P613_02095.

Name of this pathway: Nucleotide metabolism - Borreliella valaisiana
KEGG pathway bvt01232
Class: Pathway map

## Modules complete in this genome
- Pyrimidine ribonucleotide biosynthesis, UMP => UDP/UTP,CDP/CTP (M00052)
